Pantothenate and CoA biosynthesis in Acinetobacter baumannii strain 470.2929
Subsystem of iCN718 strain model 470.2929, a genome-scale metabolic model of Acinetobacter baumannii strain 470.2929. It holds 11 reactions and 10 genes.

reaction | equation | compartment | EC | gene rule | PMID
Acetolactate synthase | H+ + 2 Pyruvate => (S)-2-Acetolactate + CO2 | cytosol | 2.2.1.6 | ABAYE2836 or (ABAYE3239 and ABAYE3240) | -
3-methyl-2-oxobutanoate hydroxymethyltransferase | 3-Methyl-2-oxobutanoate + H2O + 5,10-Methylenetetrahydrofolate => 2-Dehydropantoate + 5,6,7,8-Tetrahydrofolate | cytosol | 2.1.2.11 | ABAYE3175 | -
2-dehydropantoate 2-reductase | 2-Dehydropantoate + H+ + NADPH => NADP+ + (R)-Pantoate | cytosol | 1.1.1.169 | ABAYE3238 | -
Pantoate---beta-alanine ligase | Beta-Alanine + ATP C10H12N5O13P3 + (R)-Pantoate => AMP C10H12N5O7P + 2 H+ + (R)-Pantothenate + Diphosphate | cytosol | 6.3.2.1 | ABAYE3174 | -
Pantothenate kinase | ATP C10H12N5O13P3 + (R)-Pantothenate => D-4'-Phosphopantothenate + ADP C10H12N5O10P2 + H+ | cytosol | 2.7.1.33 | ABAYE3016 | -
Phosphopantothenate-cysteine ligase | D-4'-Phosphopantothenate + CTP C9H12N3O14P3 + L-Cysteine => N-((R)-4-Phosphopantothenoyl)-L-cysteine + CMP C9H12N3O8P + H+ + Diphosphate | cytosol | 6.3.2.5 | ABAYE0524 | -
Phosphopantothenoylcysteine decarboxylase | N-((R)-4-Phosphopantothenoyl)-L-cysteine + H+ => CO2 + Pantetheine 4'-phosphate | cytosol | 4.1.1.36 | ABAYE0524 | -
Pantetheine-phosphate adenylyltransferase | ATP C10H12N5O13P3 + H+ + Pantetheine 4'-phosphate => Dephospho-CoA + Diphosphate | cytosol | 2.7.7.3 | ABAYE2969 | -
Dephospho-CoA kinase | ATP C10H12N5O13P3 + Dephospho-CoA => ADP C10H12N5O10P2 + CoA + H+ | cytosol | 2.7.1.24 | ABAYE3447 | -
ATP:pantothenoyl-L-cysteine 4'-phosphotransferase | ATP C10H12N5O13P3 + N-Pantothenoylcysteine => N-((R)-4-Phosphopantothenoyl)-L-cysteine + ADP C10H12N5O10P2 + H+ | cytosol | 2.7.1.33 | ABAYE3016 | -
ATP:pantetheine 4'-phosphotransferase | ATP C10H12N5O13P3 + Pantetheine => ADP C10H12N5O10P2 + H+ + Pantetheine 4'-phosphate | cytosol | 2.7.1.33, 2.7.1.34 | ABAYE3016 | -

Genes: ABAYE2836, ABAYE3239, ABAYE3240, ABAYE3175, ABAYE3238, ABAYE3174, ABAYE3016, ABAYE0524, ABAYE2969, ABAYE3447